Pathway: Non-homologous end-joining - Bradyrhizobium genosp. A
KEGG pathway bgea03450
Organism: Bradyrhizobium genosp. A (Prokaryotes > Bacteria > Alphaproteobacteria > Bradyrhizobium)
Projected from a reference pathway through KEGG orthologs, so not all of it need apply to this organism.
Only part of this genome's gene assignments is listed here.
Class: Genetic Information Processing > Replication and repair

[Genes]
- ligD (ACP2YP_31375): bifunctional non-homologous end joining protein LigD [K01971; EC 6.5.1.1]
- ACP2YP_31380: Ku protein [K10979]
